Cardiolipin Biosynthesis CL(20:5(5Z,8Z,11Z,14Z,17Z)/20:5(5Z,8Z,11Z,14Z,17Z)/18:1(9Z)/18:4(6Z,9Z,12Z,15Z)) (SMP0252129)

Organism: Homo sapiens
Category: Metabolite Pathway / Metabolic

Description
Cardiolipin (CL) is an important component of the inner mitochondrial membrane where it constitutes about 20% of the total lipid composition. It is essential for the optimal function of numerous enzymes that are involved in mitochondrial energy metabolism (Wikipedia). Cardiolipin biosynthesis occurs mainly in the mitochondria, but there also exists an alternative synthesis route for CDP-diacylglycerol that takes place in the endoplasmic reticulum. This second route may supplement this pathway. All membrane-localized enzymes are coloured dark green in the image. First, dihydroxyacetone phosphate (or glycerone phosphate) from glycolysis is used by the cytosolic enzyme glycerol-3-phosphate dehydrogenase [NAD(+)] to synthesize sn-glycerol 3-phosphate. Second, the mitochondrial outer membrane enzyme glycerol-3-phosphate acyltransferase esterifies an acyl-group to the sn-1 position of sn-glycerol 3-phosphate to form 1-acyl-sn-glycerol 3-phosphate (lysophosphatidic acid or LPA). Third, the enzyme 1-acyl-sn-glycerol-3-phosphate acyltransferase converts LPA into phosphatidic acid (PA or 1,2-diacyl-sn-glycerol 3-phosphate) by esterifying an acyl-group to the sn-2 position of the glycerol backbone. PA is then transferred to the inner mitochondrial membrane to continue cardiolipin synthesis. Fourth, magnesium-dependent phosphatidate cytidylyltransferase catalyzes the conversion of PA into CDP-diacylglycerol. Fifth, CDP-diacylglycerol--glycerol-3-phosphate 3-phosphatidyltransferase synthesizes phosphatidylglycerophosphate (PGP). Sixth, phosphatidylglycerophosphatase and protein-tyrosine phosphatase dephosphorylates PGP to form phosphatidylglycerol (PG). Last, cardiolipin synthase catalyzes the synthesis of cardiolipin by transferring a phosphatidyl group from a second CDP-diacylglycerol to PG. It requires a divalent metal cation cofactor.

Reactions among these elements
1. Dihydroxyacetone phosphate + NADH => Glycerol 3-phosphate + NAD; catalyst: Glycerol-3-phosphate dehydrogenase [NAD(+)], cytoplasmic (GPD1)
2. CDP-DG(20:5(5Z,8Z,11Z,14Z,17Z)/20:5(5Z,8Z,11Z,14Z,17Z)) + Glycerol 3-phosphate => PGP(20:5(5Z,8Z,11Z,14Z,17Z)/20:5(5Z,8Z,11Z,14Z,17Z)) + Cytidine monophosphate; catalyst: CDP-diacylglycerol--glycerol-3-phosphate 3-phosphatidyltransferase, mitochondrial
3. Eicosapentaenoyl-CoA + Glycerol 3-phosphate => Coenzyme A + LysoPA(20:5(5Z,8Z,11Z,14Z,17Z)/0:0); catalyst: Glycerol-3-phosphate acyltransferase (GPAM)
4. LysoPA(20:5(5Z,8Z,11Z,14Z,17Z)/0:0) + Eicosapentaenoyl-CoA => Coenzyme A + PA(20:5(5Z,8Z,11Z,14Z,17Z)/20:5(5Z,8Z,11Z,14Z,17Z)); catalyst: 1-Acyl-sn-glycerol-3-phosphate acyltransferase epsilon

Proteins
Glycerol-3-phosphate dehydrogenase [NAD(+)], cytoplasmic (GPD1, P21695); 1-Acyl-sn-glycerol-3-phosphate acyltransferase epsilon (AGPAT5, Q9NUQ2); Phosphatidate cytidylyltransferase 2 (CDS2, O95674); CDP-diacylglycerol--glycerol-3-phosphate 3-phosphatidyltransferase, mitochondrial (PGS1, Q32NB8); Phosphatidylglycerophosphatase and protein-tyrosine phosphatase 1 (PTPMT1, Q8WUK0); Cardiolipin synthase (CRLS1, Q9UJA2); Glycerol-3-phosphate acyltransferase

Genes in the diagram
GPAM

Metabolites
CDP-DG(20:5(5Z,8Z,11Z,14Z,17Z)/20:5(5Z,8Z,11Z,14Z,17Z)); Coenzyme A; Cytidine monophosphate; Cytidine triphosphate; Dihydroxyacetone phosphate; Eicosapentaenoyl-CoA; Glycerol 3-phosphate; Hydrogen Ion; LysoPA(20:5(5Z,8Z,11Z,14Z,17Z)/0:0); NAD; NADH; PA(20:5(5Z,8Z,11Z,14Z,17Z)/20:5(5Z,8Z,11Z,14Z,17Z)); PG(16:0/16:0); PGP(20:5(5Z,8Z,11Z,14Z,17Z)/20:5(5Z,8Z,11Z,14Z,17Z)); Phosphate; Pyrophosphate; Water

References
PMID 16678169, PMID 21173190, PMID 22409430, PMID 18238778, PMID 16460752, PMID 24549054, PMID 7772607, PMID 14702039, PMID 17974005